blankName (saracardoso/Metabolic_Models): Transport reactions (part 3 of 22)
Organism: Homo sapiens
4034 reactions and 586 genes.

- malate [cytosol] + thiosulfate [mitochondria] ⇌ malate [mitochondria] + thiosulfate [cytosol]. MAR06522, encoded by SLC25A10. MetaNetX MNXR101357.
- malate [mitochondria] + OAA [cytosol] → malate [cytosol] + OAA [mitochondria]. MAR03949, no gene assigned. MetaNetX MNXR101346. Closed in the default model.
- malate [cytosol] + Pi [mitochondria] → malate [mitochondria] + Pi [cytosol]. MAR04865, encoded by SLC25A10. PMID 14598172, 10585886, 4424886, 4441366, 5099217, 8329439. MetaNetX MNXR101374.
- malate [cytosol] + sulfate [mitochondria] ⇌ malate [mitochondria] + sulfate [cytosol]. MAR04867, encoded by SLC25A10. PMID 14598172, 10585886, 4424886, 4441366, 5099217, 8329439. MetaNetX MNXR101349.
- malate [cytosol] + sulfite [mitochondria] ⇌ malate [mitochondria] + sulfite [cytosol]. MAR04868, encoded by SLC25A10. PMID 14598172, 10585886, 4424886, 4441366, 5099217, 8329439. MetaNetX MNXR101348.
- 2 ferricytochrome C [mitochondria] + H2O [cytosol] + sulfite [cytosol] → 2 ferrocytochrome C [mitochondria] + 2 H+ [cytosol] + sulfate [cytosol]. MAR04184 (EC 1.8.2.1), encoded by SUOX. PMID 17459792. KEGG R00528; MetaNetX MNXR106563. Closed in the default model.
- malonate [cytosol] + sulfate [mitochondria] ⇌ malonate [mitochondria] + sulfate [cytosol]. MAR04871, encoded by SLC25A10. PMID 14598172, 10585886, 4424886, 4441366, 5099217, 8329439. MetaNetX MNXR105398.
- malonate [cytosol] + sulfite [mitochondria] ⇌ malonate [mitochondria] + sulfite [cytosol]. MAR04872, encoded by SLC25A10. PMID 14598172, 10585886, 4424886, 4441366, 5099217, 8329439. MetaNetX MNXR105399.
- sulfate [cytosol] ⇌ sulfate [lysosome]. MAR07770, no gene assigned. Rhea 34986, 34983; MetaNetX MNXR104469.
- ATP [cytosol] + H2O [cytosol] + sulfate [cytosol] → ADP [cytosol] + H+ [cytosol] + Pi [cytosol] + sulfate [extracellular]. Active Transport (EC 4.1.3.6), no gene assigned. PMID 15297262. Rhea 10193, 10192; MetaNetX MNXR105437. Closed in the default model.
- 3 Na+ [extracellular] + sulfate [extracellular] → 3 Na+ [cytosol] + sulfate [cytosol]. MAR07700, encoded by SLC13A1. MetaNetX MNXR104468. Closed in the default model.
- sulfate [cytosol] + 5-hydroxyindoleacetate [extracellular] ⇌ 5-hydroxyindoleacetate [cytosol] + sulfate [extracellular]. Transport of 5-Hydroxyindoleacetate, encoded by SLC4A1.
- oxalate [cytosol] + 2 sulfate [extracellular] → oxalate [extracellular] + 2 sulfate [cytosol]. MAR08736, encoded by SLC26A6. MetaNetX MNXR104465.
- 2 HCO3- [cytosol] + oxalate [extracellular] → 2 HCO3- [extracellular] + oxalate [cytosol]. MAR07902, encoded by SLC26A3 or SLC26A1 or SLC26A2. MetaNetX MNXR102235. Closed in the default model.
- 2 chloride [extracellular] + oxalate [cytosol] → 2 chloride [cytosol] + oxalate [extracellular]. MAR06531, encoded by SLC26A6. Closed in the default model.
- oxalate [cytosol] + Pi [mitochondria] → oxalate [mitochondria] + Pi [cytosol]. MAR06331, encoded by SLC25A10. PMID 14598172, 10585886, 4424886, 4441366, 5099217, 8329439. MetaNetX MNXR106293.
- sulfate [cytosol] + quinolinate [extracellular] ⇌ quinolinate [cytosol] + sulfate [extracellular]. Transport of Quinolinic Acid, encoded by SLC22A6.
- 2 H+ [extracellular] + sulfate [extracellular] → 2 H+ [cytosol] + sulfate [cytosol]. MAR09590, encoded by SLC26A1 or SLC26A2. Closed in the default model.
- methylmalonate [cytosol] + sulfate [extracellular] → sulfate [cytosol] + methylmalonate [extracellular]. Transport of Methylmalonate, Antiport with Sulphate, no gene assigned. PMID 18213522. Closed in the default model.
- malate [peroxisome] ⇌ malate [cytosol]. Transport Reaction for Malate, no gene assigned. PMID 17173541. MetaNetX MNXR101367.
- malate [extracellular] ⇌ malate [cytosol]. Transport of L-Malate, no gene assigned. MetaNetX MNXR101367.
- AKG [cytosol] + folate [extracellular] + Na+ [extracellular] → AKG [extracellular] + folate [cytosol] + Na+ [cytosol]. Folate Transport by Oat1, encoded by SLC22A6. Closed in the default model.
- AKG [extracellular] + Glutarate [cytosol] → AKG [cytosol] + Glutarate [extracellular]. Transport of Glutarate, Extracellular, Antiport, encoded by SLC22A8. Closed in the default model.
- AKG [cytosol] + 5-hydroxytryptophol [extracellular] ⇌ 5-hydroxytryptophol [cytosol] + AKG [extracellular]. Transport by Oat1/Oat3 into Extracellular Space, encoded by SLC22A8 or SLC22A6. PMID 14737013.
- folate [extracellular] + HCO3- [cytosol] → folate [cytosol] + HCO3- [extracellular]. Folate Transport by OATP, encoded by SLCO1A2 or SLCO1B1. Closed in the default model.
- 4-coumarate [cytosol] + hydroxide [extracellular] ⇌ hydroxide [cytosol] + 4-coumarate [extracellular]. Transport of Trans-4-Coumarate, Extracellular, encoded by SLC22A11. PMID 21538853, 17229912.
- hydroxide [cytosol] + 5,10-methylene-THF [extracellular] → 5,10-methylene-THF [cytosol] + hydroxide [extracellular]. Transport by Rfc into Extracellular Space, encoded by SLC19A1. PMID 12852262. Closed in the default model.
- 5,10-methylene-THF [cytosol] ⇌ 5,10-methylene-THF [mitochondria]. MAR03950, no gene assigned. MetaNetX MNXR101630.
- 5,10-methylene-THF [cytosol] + ATP [cytosol] + H2O [cytosol] → ADP [cytosol] + H+ [cytosol] + Pi [cytosol] + 5,10-methylene-THF [extracellular]. Transport by ABCa11 into Extracellular Space, encoded by ABCB4 or ABCC2 or ABCC1 or ABCC5 or ABCG2 or ABCC11 or ABCC4. PMID 21568705.
- H+ [extracellular] + 5,10-methylene-THF [extracellular] → 5,10-methylene-THF [cytosol] + H+ [cytosol]. Transport by Pcet into Extracellular Space, encoded by SLC46A1. PMID 24653705, 23609145. Closed in the default model.
- 5,10-methylene-THF [extracellular] → 5,10-methylene-THF [cytosol]. Transport by Folr into Extracellular Space (EC 3.6.3.44), encoded by FOLR1 or FOLR3 or FOLR2. PMID 21568705. Closed in the default model.
- 3 hydroxide [extracellular] + thiamin-PPP [cytosol] → 3 hydroxide [cytosol] + thiamin-PPP [extracellular]. MAR07687, encoded by SLC19A1. PMID 9602167. MetaNetX MNXR104826. Closed in the default model.
- H2O [cytosol] + THF [extracellular] → H2O [extracellular] + THF [cytosol]. Tetrahydrofolate Transport via Anion Antiport, encoded by SLC19A1. PMID 11375437, 14770311. MetaNetX MNXR104811. Closed in the default model.
- THF [cytosol] ⇌ THF [mitochondria]. MAR03952, no gene assigned. MetaNetX MNXR104812.
- THF [cytosol] ⇌ THF [lysosome]. MAR08134, no gene assigned. MetaNetX MNXR104812.
- chloride [extracellular] + Na+ [extracellular] → chloride [cytosol] + Na+ [cytosol]. MAR06524, encoded by SLC12A3. Closed in the default model.
- chloride [extracellular] + HCO3- [cytosol] → chloride [cytosol] + HCO3- [extracellular]. MAR06525, encoded by SLC4A1 or CELSR3 or SLC26A4 or SLC26A3 or SLC4A9 or SLC4A3 or SLC4A2. Closed in the default model.
- 2 chloride [extracellular] + Na+ [extracellular] + NH4+ [extracellular] → 2 chloride [cytosol] + Na+ [cytosol] + NH4+ [cytosol]. MAR06526, encoded by SLC12A2 or SLC12A1.
- chloride [extracellular] + NH4+ [extracellular] → chloride [cytosol] + NH4+ [cytosol]. MAR06527, encoded by SLC12A7 or SLC12A4 or SLC12A6. Closed in the default model.
- chloride [extracellular] + 2 formate [cytosol] → chloride [cytosol] + 2 formate [extracellular]. MAR06529, encoded by SLC26A4. Closed in the default model.
- formate [extracellular] + L-lactate [cytosol] → formate [cytosol] + L-lactate [extracellular]. MAR06038, encoded by SLC16A8 or SLC16A6 or SLC16A7 or SLC16A3 or SLC16A1 or SLC16A4 or SLC16A5. PMID 12739169. MetaNetX MNXR106019. Closed in the default model.
- formate [cytosol] + retinoate [extracellular] ⇌ formate [extracellular] + retinoate [cytosol]. MAR06040, encoded by SLC16A8 or SLC16A6 or SLC16A7 or SLC16A3 or SLC16A1 or SLC16A4 or SLC16A5. PMID 12739169. MetaNetX MNXR106021.
- (R)-3-hydroxybutanoate [cytosol] + formate [extracellular] → (R)-3-hydroxybutanoate [extracellular] + formate [cytosol]. MAR06041, encoded by SLC16A8 or SLC16A6 or SLC16A7 or SLC16A3 or SLC16A1 or SLC16A4 or SLC16A5. PMID 12739169. MetaNetX MNXR106022. Closed in the default model.
- 2 chloride [extracellular] + formate [cytosol] → 2 chloride [cytosol] + formate [extracellular]. MAR08670, encoded by SLC26A6. MetaNetX MNXR96763. Closed in the default model.
- formate [cytosol] → formate [mitochondria]. MAR04944, encoded by SLC19A1. PMID 11300510, 16171773, 18288723, 3768436, 911815. Rhea 29682, 29679; MetaNetX MNXR99620. Closed in the default model.
- formate [cytosol] ⇌ formate [nucleus]. MAR08871, no gene assigned. Rhea 29682, 29679; MetaNetX MNXR99625.
- formate [cytosol] ⇌ formate [endoplasmic reticulum]. MAR04942, encoded by SLC19A1. PMID 11300510, 16171773, 18288723, 3768436, 911815. Rhea 29682, 29679; MetaNetX MNXR99620.
- retinoate [cytosol] → retinoate [extracellular]. MAR08721, no gene assigned. MetaNetX MNXR103426. Closed in the default model.
- 2-hydroxybutyrate [cytosol] + retinoate [extracellular] → 2-hydroxybutyrate [extracellular] + retinoate [cytosol]. MAR06013, encoded by SLC16A8 or SLC16A6 or SLC16A7 or SLC16A3 or SLC16A1 or SLC16A4 or SLC16A5. PMID 12739169. MetaNetX MNXR105994. Closed in the default model.
- retinoate [cytosol] → retinoate [endoplasmic reticulum]. MAR08722, no gene assigned. MetaNetX MNXR103426.
- pyruvate [cytosol] + retinoate [extracellular] → pyruvate [extracellular] + retinoate [cytosol]. MAR06020, encoded by SLC16A8 or SLC16A6 or SLC16A7 or SLC16A3 or SLC16A1 or SLC16A4 or SLC16A5. PMID 12739169. MetaNetX MNXR106001. Closed in the default model.
- H+ [extracellular] + pyruvate [extracellular] → H+ [cytosol] + pyruvate [cytosol]. MAR04928, encoded by SLC16A8 or SLC16A6 or SLC16A7 or SLC16A3 or SLC16A1 or SLC16A4 or SLC16A5. PMID 12739169, 18305372. Rhea 64721, 64720; MetaNetX MNXR103385. Closed in the default model.
- H+ [cytosol] + pyruvate [cytosol] → H+ [mitochondria] + pyruvate [mitochondria]. MAR04926, encoded by MPC1 or MPC2 or MPC1L. PMID 12739169, 18305372. MetaNetX MNXR103385.
- acetoacetate [cytosol] + pyruvate [mitochondria] → acetoacetate [mitochondria] + pyruvate [cytosol]. MAR05426, no gene assigned. MetaNetX MNXR105475. Closed in the default model.
- H+ [cytosol] + pyruvate [cytosol] → H+ [peroxisome] + pyruvate [peroxisome]. MAR04930, encoded by SLC16A8 or SLC16A6 or SLC16A7 or SLC16A3 or SLC16A1 or SLC16A4 or SLC16A5. PMID 12739169, 18305372. Rhea 64723, 64720; MetaNetX MNXR103385. Closed in the default model.
- propanoate [cytosol] + pyruvate [extracellular] → propanoate [extracellular] + pyruvate [cytosol]. MAR06017, encoded by SLC16A8 or SLC16A6 or SLC16A7 or SLC16A3 or SLC16A1 or SLC16A4 or SLC16A5. PMID 12739169. MetaNetX MNXR105998. Closed in the default model.
- 2-hydroxybutyrate [cytosol] + propanoate [extracellular] → 2-hydroxybutyrate [extracellular] + propanoate [cytosol]. MAR06010, encoded by SLC16A8 or SLC16A6 or SLC16A7 or SLC16A3 or SLC16A1 or SLC16A4 or SLC16A5. PMID 12739169. MetaNetX MNXR105991. Closed in the default model.
- propanoate [cytosol] + retinoate [extracellular] → propanoate [extracellular] + retinoate [cytosol]. MAR06044, encoded by SLC16A8 or SLC16A6 or SLC16A7 or SLC16A3 or SLC16A1 or SLC16A4 or SLC16A5. PMID 12739169. MetaNetX MNXR106025. Closed in the default model.
- acetate [cytosol] + propanoate [extracellular] → acetate [extracellular] + propanoate [cytosol]. MAR06032, encoded by SLC16A8 or SLC16A6 or SLC16A7 or SLC16A3 or SLC16A1 or SLC16A4 or SLC16A5. PMID 12739169. MetaNetX MNXR106013. Closed in the default model.
- acetate [extracellular] + L-lactate [cytosol] ⇌ acetate [cytosol] + L-lactate [extracellular]. MAR06033, encoded by SLC16A8 or SLC16A6 or SLC16A7 or SLC16A3 or SLC16A1 or SLC16A4 or SLC16A5. PMID 12739169. MetaNetX MNXR106014.
- acetate [cytosol] + butyrate [extracellular] → acetate [extracellular] + butyrate [cytosol]. MAR06034, encoded by SLC16A8 or SLC16A6 or SLC16A7 or SLC16A3 or SLC16A1 or SLC16A4 or SLC16A5. PMID 12739169. MetaNetX MNXR106015. Closed in the default model.
- (R)-3-hydroxybutanoate [cytosol] + acetate [extracellular] → (R)-3-hydroxybutanoate [extracellular] + acetate [cytosol]. MAR06036, encoded by SLC16A8 or SLC16A6 or SLC16A7 or SLC16A3 or SLC16A1 or SLC16A4 or SLC16A5. PMID 12739169. MetaNetX MNXR106017. Closed in the default model.
- acetate [cytosol] + retinoate [extracellular] → acetate [extracellular] + retinoate [cytosol]. MAR06035, encoded by SLC16A8 or SLC16A6 or SLC16A7 or SLC16A3 or SLC16A1 or SLC16A4 or SLC16A5. PMID 12739169. MetaNetX MNXR106016. Closed in the default model.
- acetate [cytosol] → acetate [mitochondria]. MAR05292, encoded by SLC16A12 or SLC16A9 or SLC16A13. PMID 11004451, 911815. Rhea 27817, 27814; MetaNetX MNXR95429. Closed in the default model.
- acetate [cytosol] + H+ [cytosol] ⇌ acetate [mitochondria] + H+ [mitochondria]. Acetate Mitochondrial Transport via Proton Symport (EC 2.1.1.4), no gene assigned. PMID 10198029, 15755952. MetaNetX MNXR95429.
- acetate [peroxisome] ⇌ acetate [cytosol]. MAR09679, no gene assigned. Rhea 27817, 27814.
- acetate [cytosol] ⇌ acetate [Golgi apparatus]. MAR08496, encoded by SLC16A12 or SLC16A9 or SLC16A13. Rhea 27817, 27814; MetaNetX MNXR95431.
- butyrate [cytosol] + retinoate [extracellular] → butyrate [extracellular] + retinoate [cytosol]. MAR06051, encoded by SLC16A8 or SLC16A6 or SLC16A7 or SLC16A3 or SLC16A1 or SLC16A4 or SLC16A5. PMID 12739169. MetaNetX MNXR106032. Closed in the default model.
- butyrate [extracellular] + L-lactate [cytosol] → butyrate [cytosol] + L-lactate [extracellular]. MAR06048, encoded by SLC16A8 or SLC16A6 or SLC16A7 or SLC16A3 or SLC16A1 or SLC16A4 or SLC16A5. PMID 12739169. MetaNetX MNXR106029. Closed in the default model.
- butyrate [cytosol] + H+ [cytosol] ⇌ H+ [mitochondria] + butyrate [mitochondria]. Butyrate Mitochondrial Transport via Proton Symport, Reversible, encoded by SLC16A1. MetaNetX MNXR96353.
- butyrate [extracellular] + H+ [extracellular] ⇌ butyrate [cytosol] + H+ [cytosol]. Butyrate Transport via Proton Symport, Reversible, encoded by SLC16A1. PMID 10510291, 11827462, 12739169, 7835905, 8476015, 9508842, 9649795, 9824713. MetaNetX MNXR96353.
- H+ [extracellular] + L-lactate [extracellular] → H+ [cytosol] + L-lactate [cytosol]. MAR05998, encoded by SLC16A8 or SLC16A6 or SLC16A7 or SLC16A3 or SLC16A1 or SLC16A4 or SLC16A5. PMID 12739169, 18305372. Closed in the default model.
- L-lactate [cytosol] + pyruvate [extracellular] → L-lactate [extracellular] + pyruvate [cytosol]. MAR06018, encoded by SLC16A8 or SLC16A6 or SLC16A7 or SLC16A3 or SLC16A1 or SLC16A4 or SLC16A5. PMID 12739169. MetaNetX MNXR105999. Closed in the default model.
- 2-hydroxybutyrate [cytosol] + L-lactate [extracellular] → 2-hydroxybutyrate [extracellular] + L-lactate [cytosol]. MAR06011, encoded by SLC16A8 or SLC16A6 or SLC16A7 or SLC16A3 or SLC16A1 or SLC16A4 or SLC16A5. PMID 12739169. MetaNetX MNXR105992. Closed in the default model.
- L-lactate [cytosol] + propanoate [extracellular] → L-lactate [extracellular] + propanoate [cytosol]. MAR06042, encoded by SLC16A8 or SLC16A6 or SLC16A7 or SLC16A3 or SLC16A1 or SLC16A4 or SLC16A5. PMID 12739169. MetaNetX MNXR106023. Closed in the default model.
- (R)-3-hydroxybutanoate [cytosol] + L-lactate [extracellular] → (R)-3-hydroxybutanoate [extracellular] + L-lactate [cytosol]. MAR06050, encoded by SLC16A8 or SLC16A6 or SLC16A7 or SLC16A3 or SLC16A1 or SLC16A4 or SLC16A5. PMID 12739169. MetaNetX MNXR106031. Closed in the default model.
- L-lactate [cytosol] + retinoate [extracellular] → L-lactate [extracellular] + retinoate [cytosol]. MAR06049, encoded by SLC16A8 or SLC16A6 or SLC16A7 or SLC16A3 or SLC16A1 or SLC16A4 or SLC16A5. PMID 12739169. MetaNetX MNXR106030. Closed in the default model.
- L-lactate [extracellular] + Na+ [extracellular] → L-lactate [cytosol] + Na+ [cytosol]. MAR08515, encoded by SLC5A8. Closed in the default model.
- L-lactate [cytosol] + urate [extracellular] → L-lactate [extracellular] + urate [cytosol]. MAR09622, encoded by SLC22A12. Closed in the default model.
- L-lactate [extracellular] + 15-Keto-Prostaglandin F2A [cytosol] ⇌ L-lactate [cytosol] + 15-Keto-Prostaglandin F2A [extracellular]. Transport of 15-Keto-Prostaglandin F2A, Lactate Antiport (EC 3.1.1.4), no gene assigned. PMID 11997326.
- H+ [cytosol] + L-lactate [cytosol] ⇌ H+ [mitochondria] + L-lactate [mitochondria]. MAR05411, encoded by SLC16A1. PMID 12811560, 18305372.
- H+ [cytosol] + L-lactate [cytosol] ⇌ H+ [peroxisome] + L-lactate [peroxisome]. MAR03007, encoded by SLC16A1. PMID 12739169, 18305372. MetaNetX MNXR101277.
- L-lactate [peroxisome] → L-lactate [cytosol]. Lactate Transport, no gene assigned. PMID 17173541. MetaNetX MNXR100999.
- L-lactate [cytosol] → L-lactate [mitochondria]. Transport of L-Lactate via Diffusion, Mitochondrial (EC 2.3.1.21), encoded by AQP9. PMID 12096044, 16126913, 9733774. MetaNetX MNXR100999. Closed in the default model.
- 6-oxo-prostaglandin F1alpha [cytosol] + L-lactate [extracellular] ⇌ L-lactate [cytosol] + 6-oxo-prostaglandin F1alpha [extracellular]. Transport of 6-Oxo-Prostaglandin F1Alpha, Lactate Antiport, no gene assigned. PMID 11997326.
- 15-deoxy-PGD2 [cytosol] + L-lactate [extracellular] ⇌ L-lactate [cytosol] + 15-deoxy-PGD2 [extracellular]. Transport of 15-Deoxy-Pgd2, Antiport with Lactate, no gene assigned. PMID 11997326.
- L-lactate [extracellular] + prostaglandin A2 [cytosol] → L-lactate [cytosol] + prostaglandin A2 [extracellular]. Transport of Prostaglandin A2, Lactate Antiport, no gene assigned. PMID 11997326. Closed in the default model.
- glutathionyl-leukotriene C4 [cytosol] + HCO3- [cytosol] + prostaglandin A2 [extracellular] → glutathionyl-leukotriene C4 [extracellular] + HCO3- [extracellular] + prostaglandin A2 [cytosol]. MAR06166, encoded by SLCO1B1. PMID 14579113, 11076396. MetaNetX MNXR106157. Closed in the default model.
- prostaglandin A2 [cytosol] ⇌ prostaglandin A2 [extracellular]. MAR06260, no gene assigned. PMID 12883891, 12856180, 11023036, 1554704, 18021224, 4553030, 793184, 8725559, 8781017, 12739169. MetaNetX MNXR106239.
- HCO3- [cytosol] + prostaglandin A2 [extracellular] + S-glutathionyl-2-4-dinitrobenzene [cytosol] → HCO3- [extracellular] + prostaglandin A2 [cytosol] + S-glutathionyl-2-4-dinitrobenzene [extracellular]. MAR06167, encoded by SLCO1B1. PMID 14579113, 11076396. MetaNetX MNXR106158. Closed in the default model.
- HCO3- [cytosol] + prostaglandin A2 [extracellular] + S-glutathionyl-ethacrynic acid [cytosol] → HCO3- [extracellular] + prostaglandin A2 [cytosol] + S-glutathionyl-ethacrynic acid [extracellular]. MAR06168, encoded by SLCO1B1. PMID 14579113, 11076396. MetaNetX MNXR106159. Closed in the default model.
- GSH [cytosol] + HCO3- [cytosol] + prostaglandin A2 [extracellular] → GSH [extracellular] + HCO3- [extracellular] + prostaglandin A2 [cytosol]. MAR06225, encoded by SLCO2A1. PMID 11076394, 11076396, 14579113. MetaNetX MNXR106217. Closed in the default model.
- L-lactate [extracellular] + prostaglandin J2 [cytosol] → L-lactate [cytosol] + prostaglandin J2 [extracellular]. Transport of Prostaglandin J2, Lactate Antiport, no gene assigned. PMID 11997326. Closed in the default model.
- prostaglandin J2 [cytosol] ⇌ prostaglandin J2 [extracellular]. Transport of Prostaglandin J2, Diffusion, no gene assigned.
- L-lactate [extracellular] + prostaglandin E3 [cytosol] → L-lactate [cytosol] + prostaglandin E3 [extracellular]. Transport of Prostaglandin E3, Lactate Antiport, no gene assigned. PMID 11997326. Closed in the default model.
- glutathionyl-leukotriene C4 [cytosol] + HCO3- [cytosol] + prostaglandin E3 [extracellular] → glutathionyl-leukotriene C4 [extracellular] + HCO3- [extracellular] + prostaglandin E3 [cytosol]. MAR06193, encoded by SLCO1B1. PMID 14579113, 11076396. MetaNetX MNXR106184. Closed in the default model.
- prostaglandin E3 [cytosol] ⇌ prostaglandin E3 [extracellular]. MAR06269, no gene assigned. PMID 12883891, 12856180, 11023036, 1554704, 18021224, 4553030, 793184, 8725559, 8781017, 12739169. MetaNetX MNXR106248.
- HCO3- [cytosol] + prostaglandin E3 [extracellular] + S-glutathionyl-2-4-dinitrobenzene [cytosol] → HCO3- [extracellular] + prostaglandin E3 [cytosol] + S-glutathionyl-2-4-dinitrobenzene [extracellular]. MAR06194, encoded by SLCO1B1. PMID 14579113, 11076396. MetaNetX MNXR106185. Closed in the default model.
- prostaglandin E3 [nucleus] ⇌ prostaglandin E3 [cytosol]. Transport of Prostaglandin E3, Intracellular, no gene assigned.
- HCO3- [cytosol] + prostaglandin E3 [extracellular] + S-glutathionyl-ethacrynic acid [cytosol] → HCO3- [extracellular] + prostaglandin E3 [cytosol] + S-glutathionyl-ethacrynic acid [extracellular]. MAR06195, encoded by SLCO1B1. PMID 14579113, 11076396. MetaNetX MNXR106186. Closed in the default model.
- GSH [cytosol] + HCO3- [cytosol] + prostaglandin E3 [extracellular] → GSH [extracellular] + HCO3- [extracellular] + prostaglandin E3 [cytosol]. MAR06234, encoded by SLCO2A1. PMID 11076394, 11076396, 14579113. MetaNetX MNXR106226. Closed in the default model.
- ATP [cytosol] + H2O [cytosol] + urate [cytosol] → ADP [cytosol] + H+ [cytosol] + Pi [cytosol] + urate [extracellular]. MAR05446, encoded by ABCC4. PMID 16586096. Rhea 16462, 16461; MetaNetX MNXR105504. Closed in the default model.
- urate [extracellular] → urate [cytosol]. MAR09198, encoded by SLC2A9. Rhea 60369, 60368. Closed in the default model.
- propanoate [cytosol] → propanoate [mitochondria]. Propionate Transport, Diffusion, no gene assigned. PMID 8135845. MetaNetX MNXR103094. Closed in the default model.
- (R)-3-hydroxybutanoate [cytosol] + butyrate [extracellular] → (R)-3-hydroxybutanoate [extracellular] + butyrate [cytosol]. MAR06052, encoded by SLC16A8 or SLC16A6 or SLC16A7 or SLC16A3 or SLC16A1 or SLC16A4 or SLC16A5. PMID 12739169. MetaNetX MNXR106033. Closed in the default model.
- butyrate [extracellular] + Na+ [extracellular] → butyrate [cytosol] + Na+ [cytosol]. Butyrate Transport by Smct1, encoded by SLC5A8. Closed in the default model.
- (R)-3-hydroxybutanoate [cytosol] + propanoate [extracellular] → (R)-3-hydroxybutanoate [extracellular] + propanoate [cytosol]. MAR06045, encoded by SLC16A8 or SLC16A6 or SLC16A7 or SLC16A3 or SLC16A1 or SLC16A4 or SLC16A5. PMID 12739169. MetaNetX MNXR106026. Closed in the default model.
- propanoate [extracellular] → propanoate [cytosol]. Propionate Transport, Diffusion, no gene assigned. PMID 8135845. MetaNetX MNXR103094. Closed in the default model.
- Na+ [extracellular] + propanoate [extracellular] → Na+ [cytosol] + propanoate [cytosol]. Propionate Transport by Smct1, encoded by SLC5A8. Closed in the default model.
- Na+ [extracellular] + pyruvate [extracellular] → Na+ [cytosol] + pyruvate [cytosol]. Pyruvate Transport by Smct1, encoded by SLC5A8. Closed in the default model.
- (R)-3-hydroxybutanoate [cytosol] + retinoate [extracellular] → (R)-3-hydroxybutanoate [extracellular] + retinoate [cytosol]. MAR06053, encoded by SLC16A8 or SLC16A6 or SLC16A7 or SLC16A3 or SLC16A1 or SLC16A4 or SLC16A5. PMID 12739169. MetaNetX MNXR106034. Closed in the default model.
- 2 chloride [extracellular] + HCO3- [cytosol] → 2 chloride [cytosol] + HCO3- [extracellular]. MAR06532, encoded by SLC4A8 or SLC4A10 or SLC26A6. Closed in the default model.
- chloride [extracellular] + 2 HCO3- [cytosol] → chloride [cytosol] + 2 HCO3- [extracellular]. MAR06534, encoded by SLC26A8 or SLC26A7 or SLC26A2 or SLC26A9. Closed in the default model.
- chloride [extracellular] + 2 iodide [cytosol] → chloride [cytosol] + 2 iodide [extracellular]. MAR08671, encoded by SLC26A4. MetaNetX MNXR96768. Closed in the default model.
- iodide [extracellular] + Na+ [extracellular] → iodide [cytosol] + Na+ [cytosol]. MAR06989, encoded by SLC5A5. Closed in the default model.
- iodide [cytosol] → iodide [extracellular]. MAR07739, encoded by SLC5A8. MetaNetX MNXR100897. Closed in the default model.
- iodide [extracellular] + 2 Na+ [extracellular] → iodide [cytosol] + 2 Na+ [cytosol]. MAR08924, encoded by SLC5A5. MetaNetX MNXR101906. Closed in the default model.
- iodide [cytosol] ⇌ iodide [endoplasmic reticulum]. MAR06990, no gene assigned.
- alanine [extracellular] + chloride [extracellular] + 2 Na+ [extracellular] → alanine [cytosol] + chloride [cytosol] + 2 Na+ [cytosol]. MAR09591, encoded by SLC6A9 or SLC6A14. Closed in the default model.
- alanine [cytosol] + glycine [extracellular] → alanine [extracellular] + glycine [cytosol]. MAR05458, encoded by SLC7A5 or SLC7A10 or SLC3A2. PMID 14770309, 14770310. MetaNetX MNXR95691. Closed in the default model.
- alanine [extracellular] → alanine [cytosol]. MAR05077, encoded by (SLC7A8 and SLC3A2) or SLC7A2 or SLC7A5 or SLC36A1 or SLC7A10 or SLC7A1 or SLC43A1 or SLC7A7 or SLC7A3 or SLC43A2. PMID 12930836, 16288981, 911815, 10049700, 10574970, 11389679, 11557028, 11564694, 12824232, 14574404. MetaNetX MNXR95704. Closed in the default model.
- alanine [cytosol] + glutamine [extracellular] → alanine [extracellular] + glutamine [cytosol]. MAR05473, encoded by SLC7A5 or SLC7A10 or SLC3A2. PMID 14770309, 14770310. MetaNetX MNXR95689. Closed in the default model.
- alanine [extracellular] + Na+ [extracellular] → alanine [cytosol] + Na+ [cytosol]. MAR05305, encoded by SLC7A2 or SLC6A15 or SLC1A5 or SLC38A1 or SLC1A4 or SLC38A2 or SLC38A4 or SLC7A1 or SLC7A3 or SLC6A19 or SLC6A14. PMID 12845534, 10823827, 11452978, 15632147. MetaNetX MNXR95692. Closed in the default model.
- alanine [cytosol] + serine [extracellular] ⇌ alanine [extracellular] + serine [cytosol]. MAR05474, encoded by SLC7A5. PMID 14770309, 14770310. MetaNetX MNXR105516.
- alanine [extracellular] + H+ [cytosol] + 2 Na+ [extracellular] → alanine [cytosol] + H+ [extracellular] + 2 Na+ [cytosol]. MAR05307, encoded by SLC38A5 or SLC38A3. MetaNetX MNXR95705. Closed in the default model.
- alanine [cytosol] + methionine [extracellular] ⇌ alanine [extracellular] + methionine [cytosol]. MAR05475, encoded by SLC7A5. PMID 14770309, 14770310. MetaNetX MNXR105517.
- alanine [cytosol] + tryptophan [extracellular] ⇌ alanine [extracellular] + tryptophan [cytosol]. MAR05476, encoded by SLC7A5. PMID 14770309, 14770310. MetaNetX MNXR105518.
- alanine [cytosol] + phenylalanine [extracellular] ⇌ alanine [extracellular] + phenylalanine [cytosol]. MAR05477, encoded by SLC7A5. PMID 14770309, 14770310. MetaNetX MNXR105519.
- alanine [cytosol] + tyrosine [extracellular] ⇌ alanine [extracellular] + tyrosine [cytosol]. MAR05478, encoded by SLC7A5. PMID 14770309, 14770310. MetaNetX MNXR105520.
- alanine [cytosol] + cysteine [extracellular] ⇌ alanine [extracellular] + cysteine [cytosol]. MAR05479, encoded by SLC7A5. PMID 14770309, 14770310. MetaNetX MNXR105521.
- alanine [cytosol] + leucine [extracellular] ⇌ alanine [extracellular] + leucine [cytosol]. MAR05480, encoded by SLC7A5. PMID 14770309, 14770310. MetaNetX MNXR105522.
- alanine [cytosol] + proline [extracellular] ⇌ alanine [extracellular] + proline [cytosol]. MAR05481, encoded by SLC7A5. PMID 14770309, 14770310. MetaNetX MNXR105523.
- alanine [cytosol] + asparagine [extracellular] ⇌ alanine [extracellular] + asparagine [cytosol]. MAR05482, encoded by SLC7A5. PMID 14770309, 14770310. MetaNetX MNXR105524.
- alanine [cytosol] + valine [extracellular] ⇌ alanine [extracellular] + valine [cytosol]. MAR05483, encoded by SLC7A5. PMID 14770309, 14770310. MetaNetX MNXR105525.
- alanine [cytosol] + threonine [extracellular] ⇌ alanine [extracellular] + threonine [cytosol]. MAR05484, encoded by SLC7A5. PMID 14770309, 14770310. MetaNetX MNXR105526.
- alanine [cytosol] + homoserine [extracellular] ⇌ alanine [extracellular] + homoserine [cytosol]. MAR05485, encoded by SLC7A5. PMID 14770309, 14770310. MetaNetX MNXR105527.
- alanine [cytosol] + isoleucine [extracellular] ⇌ alanine [extracellular] + isoleucine [cytosol]. MAR05486, encoded by SLC7A5. PMID 14770309, 14770310. MetaNetX MNXR105528.
- alanine [extracellular] + glycine [cytosol] + Na+ [extracellular] → alanine [cytosol] + glycine [extracellular] + Na+ [cytosol]. MAR05602, encoded by SLC7A6 or SLC7A5. PMID 14770309, 14770310. MetaNetX MNXR105629.
- alanine [cytosol] + glycine [extracellular] + Na+ [extracellular] → alanine [extracellular] + glycine [cytosol] + Na+ [cytosol]. MAR05587, encoded by SLC7A6 or SLC7A5. PMID 14770309, 14770310. MetaNetX MNXR105614.
- alanine [extracellular] + glutamine [cytosol] + Na+ [extracellular] → alanine [cytosol] + glutamine [extracellular] + Na+ [cytosol]. MAR05603, encoded by SLC7A6 or SLC1A5. PMID 14770309, 14770310. MetaNetX MNXR95688.
- alanine [cytosol] + glutamine [extracellular] + Na+ [extracellular] → alanine [extracellular] + glutamine [cytosol] + Na+ [cytosol]. MAR05618, encoded by SLC7A6 or SLC1A5. PMID 14770309, 14770310. MetaNetX MNXR100246.
- alanine [extracellular] + Na+ [extracellular] + serine [cytosol] → alanine [cytosol] + Na+ [cytosol] + serine [extracellular]. MAR05604, encoded by SLC7A6 or SLC1A5 or SLC1A4. PMID 14770309, 14770310. MetaNetX MNXR95694. Closed in the default model.
- alanine [cytosol] + Na+ [extracellular] + serine [extracellular] → alanine [extracellular] + Na+ [cytosol] + serine [cytosol]. MAR05633, encoded by SLC7A6 or SLC1A5 or SLC1A4. PMID 14770309, 14770310. MetaNetX MNXR104330. Closed in the default model.
- alanine [extracellular] + methionine [cytosol] + Na+ [extracellular] → alanine [cytosol] + methionine [extracellular] + Na+ [cytosol]. MAR05605, encoded by SLC7A6 or SLC7A5. PMID 14770309, 14770310. MetaNetX MNXR105630.
- alanine [cytosol] + methionine [extracellular] + Na+ [extracellular] → alanine [extracellular] + methionine [cytosol] + Na+ [cytosol]. MAR05648, encoded by SLC7A6 or SLC7A5. PMID 14770309, 14770310. MetaNetX MNXR105660.
- alanine [extracellular] + Na+ [extracellular] + tryptophan [cytosol] → alanine [cytosol] + Na+ [cytosol] + tryptophan [extracellular]. MAR05606, encoded by SLC7A6 or SLC7A5. PMID 14770309, 14770310. MetaNetX MNXR105631.
- alanine [cytosol] + Na+ [extracellular] + tryptophan [extracellular] → alanine [extracellular] + Na+ [cytosol] + tryptophan [cytosol]. MAR05663, encoded by SLC7A6 or SLC7A5. PMID 14770309, 14770310. MetaNetX MNXR105675.
- alanine [extracellular] + Na+ [extracellular] + phenylalanine [cytosol] → alanine [cytosol] + Na+ [cytosol] + phenylalanine [extracellular]. MAR05607, encoded by SLC7A6 or SLC7A5. PMID 14770309, 14770310. MetaNetX MNXR105632.
- alanine [cytosol] + Na+ [extracellular] + phenylalanine [extracellular] → alanine [extracellular] + Na+ [cytosol] + phenylalanine [cytosol]. MAR05678, encoded by SLC7A6. PMID 14770309, 14770310. MetaNetX MNXR105690. Closed in the default model.
- alanine [extracellular] + Na+ [extracellular] + tyrosine [cytosol] → alanine [cytosol] + Na+ [cytosol] + tyrosine [extracellular]. MAR05608, encoded by SLC7A6 or SLC7A5. PMID 14770309, 14770310. MetaNetX MNXR105633.
- alanine [cytosol] + Na+ [extracellular] + tyrosine [extracellular] → alanine [extracellular] + Na+ [cytosol] + tyrosine [cytosol]. MAR05693, encoded by SLC7A6. PMID 14770309, 14770310. MetaNetX MNXR105705. Closed in the default model.
- alanine [extracellular] + cysteine [cytosol] + Na+ [extracellular] → alanine [cytosol] + cysteine [extracellular] + Na+ [cytosol]. MAR05609, encoded by SLC7A6 or SLC1A5 or SLC1A4. PMID 14770309, 14770310. MetaNetX MNXR95683. Closed in the default model.
- alanine [cytosol] + cysteine [extracellular] + Na+ [extracellular] → alanine [extracellular] + cysteine [cytosol] + Na+ [cytosol]. MAR05708, encoded by SLC7A6 or SLC1A5 or SLC1A4. PMID 14770309, 14770310. MetaNetX MNXR96987. Closed in the default model.
- alanine [extracellular] + leucine [cytosol] + Na+ [extracellular] → alanine [cytosol] + leucine [extracellular] + Na+ [cytosol]. MAR05610, encoded by SLC7A6 or SLC7A5. PMID 14770309, 14770310. MetaNetX MNXR105634.
- alanine [cytosol] + leucine [extracellular] + Na+ [extracellular] → alanine [extracellular] + leucine [cytosol] + Na+ [cytosol]. MAR05723, encoded by SLC7A6. PMID 14770309, 14770310. MetaNetX MNXR105730. Closed in the default model.
- alanine [extracellular] + Na+ [extracellular] + proline [cytosol] → alanine [cytosol] + Na+ [cytosol] + proline [extracellular]. MAR05611, encoded by SLC7A6 or SLC7A5. PMID 14770309, 14770310. MetaNetX MNXR105635.
- alanine [cytosol] + Na+ [extracellular] + proline [extracellular] → alanine [extracellular] + Na+ [cytosol] + proline [cytosol]. MAR05738, encoded by SLC7A6. PMID 14770309, 14770310. MetaNetX MNXR105745. Closed in the default model.
- alanine [extracellular] + asparagine [cytosol] + Na+ [extracellular] → alanine [cytosol] + asparagine [extracellular] + Na+ [cytosol]. MAR05612, encoded by SLC7A6 or SLC1A5. PMID 14770309, 14770310. MetaNetX MNXR95680.
- alanine [cytosol] + asparagine [extracellular] + Na+ [extracellular] → alanine [extracellular] + asparagine [cytosol] + Na+ [cytosol]. MAR05753, encoded by SLC7A6 or SLC1A5. PMID 14770309, 14770310. MetaNetX MNXR96052.
- alanine [extracellular] + Na+ [extracellular] + valine [cytosol] → alanine [cytosol] + Na+ [cytosol] + valine [extracellular]. MAR05613, encoded by SLC7A6 or SLC7A5. PMID 14770309, 14770310. MetaNetX MNXR105636.
- alanine [cytosol] + Na+ [extracellular] + valine [extracellular] → alanine [extracellular] + Na+ [cytosol] + valine [cytosol]. MAR05768, encoded by SLC7A6. PMID 14770309, 14770310. MetaNetX MNXR105770. Closed in the default model.
- alanine [extracellular] + Na+ [extracellular] + threonine [cytosol] → alanine [cytosol] + Na+ [cytosol] + threonine [extracellular]. MAR05614, encoded by SLC7A6 or SLC1A5 or SLC1A4. PMID 14770309, 14770310. MetaNetX MNXR95700. Closed in the default model.
- alanine [cytosol] + Na+ [extracellular] + threonine [extracellular] → alanine [extracellular] + Na+ [cytosol] + threonine [cytosol]. MAR05783, encoded by SLC7A6 or SLC1A5 or SLC1A4. PMID 14770309, 14770310. MetaNetX MNXR104835. Closed in the default model.
- alanine [extracellular] + homoserine [cytosol] + Na+ [extracellular] → alanine [cytosol] + homoserine [extracellular] + Na+ [cytosol]. MAR05615, encoded by SLC7A6 or SLC7A5. PMID 14770309, 14770310. MetaNetX MNXR105637.
- alanine [cytosol] + homoserine [extracellular] + Na+ [extracellular] → alanine [extracellular] + homoserine [cytosol] + Na+ [cytosol]. MAR05798, encoded by SLC7A6. PMID 14770309, 14770310. MetaNetX MNXR105795. Closed in the default model.
- alanine [extracellular] + isoleucine [cytosol] + Na+ [extracellular] → alanine [cytosol] + isoleucine [extracellular] + Na+ [cytosol]. MAR05616, encoded by SLC7A6 or SLC7A5. PMID 14770309, 14770310. MetaNetX MNXR105638.
- alanine [cytosol] + isoleucine [extracellular] + Na+ [extracellular] → alanine [extracellular] + isoleucine [cytosol] + Na+ [cytosol]. MAR05813, encoded by SLC7A6. PMID 14770309, 14770310. MetaNetX MNXR105810. Closed in the default model.
- alanine [extracellular] + lysine [cytosol] + Na+ [extracellular] → alanine [cytosol] + lysine [extracellular] + Na+ [cytosol]. MAR05832, encoded by SLC7A6. PMID 14770309, 14770310. MetaNetX MNXR105829. Closed in the default model.
- alanine [cytosol] + lysine [extracellular] → alanine [extracellular] + lysine [cytosol]. MAR05908, encoded by SLC7A9 and SLC7A6 and SLC3A1. PMID 14770309, 14770310. MetaNetX MNXR105904. Closed in the default model.
- alanine [extracellular] + arginine [cytosol] + Na+ [extracellular] → alanine [cytosol] + arginine [extracellular] + Na+ [cytosol]. MAR05833, encoded by SLC7A6. PMID 14770309, 14770310. MetaNetX MNXR105830. Closed in the default model.
- alanine [cytosol] + arginine [extracellular] → alanine [extracellular] + arginine [cytosol]. MAR05924, encoded by SLC7A9 and SLC7A6 and SLC3A1. PMID 14770309, 14770310. MetaNetX MNXR105920. Closed in the default model.
- alanine [extracellular] + Na+ [extracellular] + ornithine [cytosol] → alanine [cytosol] + Na+ [cytosol] + ornithine [extracellular]. MAR05834, encoded by SLC7A6. PMID 14770309, 14770310. MetaNetX MNXR105831. Closed in the default model.
- alanine [cytosol] + ornithine [extracellular] → alanine [extracellular] + ornithine [cytosol]. MAR05940, encoded by SLC7A9 and SLC7A6 and SLC3A1. PMID 14770309, 14770310. Closed in the default model.
- alanine [extracellular] + histidine [cytosol] + Na+ [extracellular] → alanine [cytosol] + histidine [extracellular] + Na+ [cytosol]. MAR05835, encoded by SLC7A6. PMID 14770309, 14770310. MetaNetX MNXR105832. Closed in the default model.
- alanine [cytosol] + histidine [extracellular] → alanine [extracellular] + histidine [cytosol]. MAR05956, encoded by SLC7A9 and SLC7A6 and SLC3A1. PMID 14770309, 14770310. MetaNetX MNXR105950. Closed in the default model.
- alanine [extracellular] + citrulline [cytosol] + Na+ [extracellular] → alanine [cytosol] + citrulline [extracellular] + Na+ [cytosol]. MAR05836, encoded by SLC7A6. PMID 14770309, 14770310. MetaNetX MNXR105833. Closed in the default model.
- alanine [cytosol] + citrulline [extracellular] → alanine [extracellular] + citrulline [cytosol]. MAR05972, encoded by SLC7A9 and SLC7A6 and SLC3A1. PMID 14770309, 14770310. MetaNetX MNXR105966. Closed in the default model.
- alanine [extracellular] + H+ [extracellular] → alanine [cytosol] + H+ [cytosol]. MAR06372, encoded by SLC36A1 or SLC36A4 or SLC36A3 or SLC36A2. PMID 12748860. MetaNetX MNXR95704. Closed in the default model.